Aminobenzoate degradation in Escherichia coli 2864350
Subsystem of AGORA2 Escherichia coli 2864350, a genome-scale metabolic model of Escherichia coli 2864350, version 2.01. It holds 6 reactions and 7 genes.

- 4-hydroxybenzoate + H+ <-> CO2 + Phenol in the cytosol. 4 hydroxybenzoate carboxy lyase phenol forming, encoded by EC2864350_RS24805.
- 4-nitrophenyl phosphate(2-) + H2O -> H+ + phosphate + 4-Hydroxynitrobenzene, p-Nitrophenol in the cytosol. 4-Nitrophenyl phosphate phosphohydrolase (EC 3.1.3.1, 3.1.3.2, 3.1.3.41), encoded by (EC2864350_RS04270 or WP_001402062.1) or WP_000114275.1.
- anthranilate + ATP <-> N-Adenylylanthranilate + Diphosphate in the cytosol. ATP:anthranilate N-adenylyltransferase, encoded by EC2864350_RS03140.
- 4-Aminobenzoate + 2 H+ + NADPH + O2 -> 4-Aminophenol + CO2 + H2O + NADP+ in the cytosol. 4-aminobenzoate,NADPH:oxygen oxidoreductase (1-hydroxylating, decarboxylating), encoded by EC2864350_RS25655.
- 4-Aminobenzoate + 2 H+ + NADH + O2 -> 4-Aminophenol + CO2 + H2O + NAD+ in the cytosol. 4-aminobenzoate,NADH:oxygen oxidoreductase (1-hydroxylating, decarboxylating), encoded by EC2864350_RS25655.
- Benzamide + H2O -> benzoate + Ammonium in the cytosol. Acylamide aminohydrolase (EC 3.5.1.4), encoded by EC2864350_RS03460.